AGORA2 Enterococcus faecalis SF350: Purine synthesis
Organism: Enterococcus faecalis SF350
11 reactions and 13 genes.

reaction | equation | compartment | EC | gene rule | PMID
ADSL1r: adenylsuccinate lyase | N6-(1,2-Dicarboxyethyl)-AMP <-> AMP + Fumarate | cytosol | 4.3.2.2 | WUG_RS09595 | -
ADSL2r: adenylosuccinate lyase | (S)-2-[5-Amino-1-(5-phospho-D-ribosyl)imidazole-4-carboxamido]succinate <-> 5-Amino-1-(5-Phospho-D-ribosyl)imidazole-4-carboxamide + Fumarate | cytosol | 4.3.2.2 | WUG_RS09595 | -
AICART: Phosphoribosylaminoimidazolecarboxamide Formyltransferase | 10-Formyltetrahydrofolate + 5-Amino-1-(5-Phospho-D-ribosyl)imidazole-4-carboxamide <-> 5-Formamido-1-(5-phospho-D-ribosyl)imidazole-4-carboxamide + 5,6,7,8-Tetrahydrofolate | cytosol | 2.1.2.3 | 1169251.3.2183_12.peg | -
IMPC: IMP Cyclohydrolase | Water + IMP <-> 5-Formamido-1-(5-phospho-D-ribosyl)imidazole-4-carboxamide | cytosol | 2.1.2.3, 3.5.4.10 | 1169251.3.2183_12.peg | -
GLUPRT: Glutamine Phosphoribosyldiphosphate Amidotransferase | L-glutamine + Water + 5-Phospho-alpha-D-ribose 1-diphosphate -> L-glutamate + Diphosphate + 5-Phospho-beta-D-ribosylamine | cytosol | 2.4.2.14 | 1169251.3.2186.peg | -
PRAGS: phosphoribosylglycinamide synthetase | ATP + Glycine + 5-Phospho-beta-D-ribosylamine -> ADP + N1-(5-Phospho-D-ribosyl)glycinamide + proton + hydrogenphosphate | cytosol | 6.3.4.13 | 1169251.3.2182.peg | -
GARFTi: phosphoribosylglycinamide formyltransferase, irreversible | 10-Formyltetrahydrofolate + N1-(5-Phospho-D-ribosyl)glycinamide -> N2-Formyl-N1-(5-phospho-D-ribosyl)glycinamide + proton + 5,6,7,8-Tetrahydrofolate | cytosol | 2.1.2.2 | 1169251.3.2184_3.peg | -
PRFGS: Phosphoribosylformylglycinamidine Synthase | ATP + N2-Formyl-N1-(5-phospho-D-ribosyl)glycinamide + L-glutamine + Water -> ADP + 2-(Formamido)-N1-(5-phospho-D-ribosyl)acetamidine + L-glutamate + proton + hydrogenphosphate | cytosol | 6.3.5.3 | 1169251.3.2187_5.peg or 1169251.3.2188_6.peg or 1169251.3.2189_7.peg | -
PRAIS: phosphoribosylaminoimidazole synthase | ATP + 2-(Formamido)-N1-(5-phospho-D-ribosyl)acetamidine -> ADP + 5-amino-1-(5-phospho-D-ribosyl)imidazole + 2 proton + hydrogenphosphate | cytosol | 6.3.3.1 | 1169251.3.2185_8.peg | -
AIRC4: Phosphoribosylaminoimidazole carboxylase | 5-amino-1-(5-phospho-D-ribosyl)imidazole + ATP + Bicarbonate -> 5-amino-1-(5-phospho-D-ribosyl)imidazole-4-carboxylate + ADP + proton + hydrogenphosphate | cytosol | 4.1.1.21 | 1169251.3.2191_9.peg or 1169251.3.2192_22.peg or 1169251.3.2559_9.peg | -
PRASCSi: phosphoribosylaminoimidazolesuccinocarboxamide synthase | 5-amino-1-(5-phospho-D-ribosyl)imidazole-4-carboxylate + L-aspartate + ATP -> (S)-2-[5-Amino-1-(5-phospho-D-ribosyl)imidazole-4-carboxamido]succinate + ADP + proton + hydrogenphosphate | cytosol | 6.3.2.6 | 1169251.3.2190_10.peg | -